Organism: Homo sapiens
Category: Metabolic

Summary
A triglyceride (TG, triacylglycerol, TAG, or triacylglyceride) is an ester derived from glycerol and three fatty acids. Triglycerides are the main constituents of body fat in humans and other animals, as well as vegetable fat. They are also present in the blood to enable the bidirectional transference of adipose fat and blood glucose from the liver, and are a major component of human skin oils. (Wikipedia) De novo biosynthesis of triglycerides is also known as the phosphatidic acid pathway, and it is mainly associated with the liver and adipose tissue. All membrane-localized enzymes are coloured dark green in the image. First, dihydroxyacetone phosphate (or glycerone phosphate) from glycolysis is used by the cytosolic enzyme glycerol-3-phosphate dehydrogenase [NAD(+)] to synthesize sn-glycerol 3-phosphate. Second, the mitochondrial outer membrane enzyme glycerol-3-phosphate acyltransferase esterifies an acyl-group to the sn-1 position of sn-glycerol 3-phosphate to form 1-acyl-sn-glycerol 3-phosphate (lysophosphatidic acid or LPA). The next three steps are localized to the endoplasmic reticulum membrane. The enzyme 1-acyl-sn-glycerol-3-phosphate acyltransferase converts LPA into phosphatidic acid (1,2-diacyl-sn-glycerol 3-phosphate) by esterifying an acyl-group to the sn-2 position of the glycerol backbone. Next, magnesium-dependent phosphatidate phosphatase catalyzes the conversion of phosphatidic acid into diacylglycerol. Last, the enzyme diacylglycerol O-acyltransferase synthesizes triacylglycerol from diacylglycerol and a fatty acyl-CoA.

Steps
1. NADH + Dihydroxyacetone phosphate + Hydrogen Ion => NAD + Glycerol 3-phosphate; catalysed by Glycerol-3-phosphate dehydrogenase [NAD(+)], cytoplasmic (GPD1)
2. Palmitoleyl-CoA + Glycerol 3-phosphate => Coenzyme A + LPA(16:1(9Z)/0:0); catalysed by Glycerol-3-phosphate acyltransferase 1, mitochondrial (GPAM)
3. LPA(16:1(9Z)/0:0) + Arachidonyl-CoA => Coenzyme A + PA(16:1(9Z)/20:4(5Z,8Z,11Z,14Z)); catalysed by 1-acyl-sn-glycerol-3-phosphate acyltransferase alpha (AGPAT1)
4. Water + PA(16:1(9Z)/20:4(5Z,8Z,11Z,14Z)) => DG(16:1(9Z)/20:4(5Z,8Z,11Z,14Z)/0:0) + Phosphate; catalysed by Phosphatidate phosphatase LPIN1 (LPIN1)
5. Arachidonyl-CoA + DG(16:1(9Z)/20:4(5Z,8Z,11Z,14Z)/0:0) => Coenzyme A + TG(16:1(9Z)/20:4(5Z,8Z,11Z,14Z)/20:4(5Z,8Z,11Z,14Z))[iso3]; catalysed by Diacylglycerol O-acyltransferase 1 (DGAT1)

Linked pathways
Glycolysis via Dihydroxyacetone phosphate

Proteins
Glycerol-3-phosphate acyltransferase 1, mitochondrial (GPAM, Q9HCL2); Glycerol-3-phosphate dehydrogenase [NAD(+)], cytoplasmic (GPD1, P21695); 1-acyl-sn-glycerol-3-phosphate acyltransferase alpha (AGPAT1, Q99943); Diacylglycerol O-acyltransferase 1 (DGAT1, O75907); Phosphatidate phosphatase LPIN1 (LPIN1, Q14693)

Metabolites
Arachidonyl-CoA; Coenzyme A; DG(16:1(9Z)/20:4(5Z,8Z,11Z,14Z)/0:0); Dihydroxyacetone phosphate; Glycerol 3-phosphate; Hydrogen Ion; LPA(16:1(9Z)/0:0); NAD; NADH; PA(16:1(9Z)/20:4(5Z,8Z,11Z,14Z)); Palmitoleyl-CoA; Phosphate; TG(16:1(9Z)/20:4(5Z,8Z,11Z,14Z)/20:4(5Z,8Z,11Z,14Z))[iso3]; Water

References
PMID 18238778, PMID 21873652, PMID 16214399, PMID 8944226, PMID 24549054, PMID 7772607, PMID 14702039, PMID 17974005

Pathway: De Novo Triacylglycerol Biosynthesis TG(16:1(9Z)/20:4(5Z,8Z,11Z,14Z)/20:4(5Z,8Z,11Z,14Z)) (SMP0015993, PW016868)